One subsystem of Path2Models BMID000000141287, a genome-scale metabolic model of Chlamydophila pneumoniae CWL029: 5 reactions and 3 genes.
The model assigns no subsystems; reactions are grouped by the KEGG pathway of their KEGG reaction, so a group may be only a fragment of its pathway. Arrows are two-way because the pipeline did not curate directions.

1. Hydrogen selenide:NADP+ oxidoreductase, EC 1.8.1.2, 1.8.1.9
   2 H(+) + 3 H2O + 3 NADP(+) + hydrogen selenide ⇌ 5 H(+) + selenous acid + 3 NADPH  (intracellular)
   Genes: CPn0314

2. Selenomethionine:tRNAMet ligase (AMP-forming), EC 6.1.1.10
   diphosphate(3-) + AMP + Sem-tRNA(Met) ⇌ L-selenomethionine + ATP + tRNA(Met)  (intracellular)
   Genes: CPn0122

3. L-selenocysteine selenide-lyase (L-alanine-forming), EC 4.4.1.16
   H(+) + L-alanine zwitterion + an oxidized electron acceptor + hydrogen selenide ⇌ AH2 + L-selenocysteine zwitterion  (intracellular)
   Genes: CPn0689

4. Se-methyl-L-selenocysteine methaneselenol-lyase (deaminating; pyruvate-forming), EC 4.4.1.16
   H2O + Se-methyl-L-selenocysteine zwitterion ⇌ NH4(+) + pyruvate + methylselenol  (intracellular)
   Genes: CPn0689

5. methaneselenol:NADP+ oxidoreductase, EC 1.8.1.9
   2 H2O + 2 NADP(+) + methylselenol ⇌ 2 H(+) + Methylselenic acid + 2 NADPH  (intracellular)
   Genes: CPn0314

Genes: CPn0314, CPn0122, CPn0689

Subsystem: Selenocompound metabolism